Pathway: Pyrimidine metabolism - Burkholderia thailandensis MSMB121
KEGG pathway btd00240
Organism: Burkholderia thailandensis MSMB121 (Prokaryotes > Bacteria > Betaproteobacteria > Burkholderia)
Derived from the reference map by orthology, which does not show that the pathway is active here.
Class: Metabolism > Nucleotide metabolism

Pyrimidine deoxyribonucleotide biosynthesis, UDP => dTTP (module M00938, complete in this genome):
1) UDP => dUDP. dUDP + Thioredoxin disulfide + H2O <=> Thioredoxin + UDP (R02018, EC 1.17.4.1). Catalysed by ribonucleoside-diphosphate reductase alpha chain: BTI_4298, BTI_4833, BTI_616; ribonucleoside-diphosphate reductase beta chain: BTI_617.
2) dUDP <=> dUTP. ATP + dUDP <=> ADP + dUTP (R02331, EC 2.7.4.6). Catalysed by nucleoside-diphosphate kinase: BTI_1724.
3) dUTP => dUMP. dUTP + H2O <=> dUMP + Diphosphate (R02100, EC 3.6.1.23). Catalysed by dUTP diphosphatase: dut (BTI_2913).
4) dUMP => dTMP. dUMP + 5,10-Methylenetetrahydrofolate <=> Dihydrofolate + dTMP (R02101, EC 2.1.1.45). Catalysed by thymidylate synthase: thyA (BTI_1152), BTI_1807, BTI_3617.
5) dTMP => dTDP. ATP + dTMP <=> ADP + dTDP (R02094, EC 2.7.4.9). Catalysed by dTMP kinase: tmk (BTI_1645).
6) dTDP <=> dTTP. ATP + dTDP <=> ADP + dTTP (R02093, EC 2.7.4.6). Catalysed by nucleoside-diphosphate kinase: BTI_1724.

Pyrimidine ribonucleotide biosynthesis, UMP => UDP/UTP,CDP/CTP (module M00052, complete in this genome):
1) UMP <=> UDP. ATP + UMP <=> ADP + UDP (R00158, EC 2.7.4.22). Catalysed by uridylate kinase: pyrH (BTI_1473).
2) UDP <=> UTP. ATP + UDP <=> ADP + UTP (R00156, EC 2.7.4.6). Catalysed by nucleoside-diphosphate kinase: BTI_1724.
3) UTP => CTP. ATP + UTP + Ammonia <=> ADP + Orthophosphate + CTP (R00571, EC 6.3.4.2). Catalysed by CTP synthase: pyrG (BTI_1365). Alternatively: ATP + UTP + L-Glutamine + H2O <=> ADP + Orthophosphate + CTP + L-Glutamate (R00573, EC 6.3.4.2). Catalysed by CTP synthase: pyrG.
4) CTP <=> CDP. ATP + CDP <=> ADP + CTP (R00570, EC 2.7.4.6). Catalysed by nucleoside-diphosphate kinase: BTI_1724.

Deoxyribonucleotide biosynthesis, ADP/GDP/CDP/UDP => dATP/dGTP/dCTP/dUTP (module M00053, complete in this genome):
1) ADP => dADP. dADP + Thioredoxin disulfide + H2O <=> Thioredoxin + ADP (R02017, EC 1.17.4.1). Catalysed by ribonucleoside-diphosphate reductase alpha chain: BTI_4298, BTI_4833, BTI_616; ribonucleoside-diphosphate reductase beta chain: BTI_617.
2) dADP => dATP. ATP + dADP <=> ADP + dATP (R01137, EC 2.7.4.6). Catalysed by nucleoside-diphosphate kinase: BTI_1724.
3) New starting compound: GDP => dGDP. dGDP + Thioredoxin disulfide + H2O <=> GDP + Thioredoxin (R02019, EC 1.17.4.1). Catalysed by ribonucleoside-diphosphate reductase alpha chain: BTI_4298, BTI_4833, BTI_616; ribonucleoside-diphosphate reductase beta chain: BTI_617.
4) dGDP => dGTP. ATP + dGDP <=> ADP + dGTP (R01857, EC 2.7.4.6). Catalysed by nucleoside-diphosphate kinase: BTI_1724.
5) New starting compound: CDP => dCDP. dCDP + Thioredoxin disulfide + H2O <=> Thioredoxin + CDP (R02024, EC 1.17.4.1). Catalysed by ribonucleoside-diphosphate reductase alpha chain: BTI_4298, BTI_4833, BTI_616; ribonucleoside-diphosphate reductase beta chain: BTI_617.
6) dCDP <=> dCTP. ATP + dCDP <=> ADP + dCTP (R02326, EC 2.7.4.6). Catalysed by nucleoside-diphosphate kinase: BTI_1724.
7) New starting compound: UDP => dUDP. Reaction R02018 (BTI_4298, BTI_4833, BTI_616, BTI_617), as in step 1 of module M00938.
8) dUDP <=> dUTP. Reaction R02331 (BTI_1724), as in step 2 of module M00938.

De novo pyrimidine biosynthesis, glutamine (+ PRPP) => UMP (module M00051, partly present):
1) L-Glutamine => Carbamoyl phosphate. 2 ATP + L-Glutamine + HCO3- + H2O <=> 2 ADP + Orthophosphate + L-Glutamate + Carbamoyl phosphate (R00575, EC 6.3.5.5). Catalysed by carbamoyl-phosphate synthase large subunit: carB (BTI_2482); carbamoyl-phosphate synthase small subunit: carA (BTI_2484).
2) Carbamoyl phosphate => N-Carbamoyl-L-aspartate. Carbamoyl phosphate + L-Aspartate <=> Orthophosphate + N-Carbamoyl-L-aspartate (R01397, EC 2.1.3.2). Catalysed by aspartate carbamoyltransferase catalytic subunit: pyrB (BTI_3681), pyrB (BTI_911).
3) N-Carbamoyl-L-aspartate <=> (S)-Dihydroorotate. (S)-Dihydroorotate + H2O <=> N-Carbamoyl-L-aspartate (R01993, EC 3.5.2.3). Catalysed by dihydroorotase: pyrC (BTI_690), pyrC (BTI_912).
4) (S)-Dihydroorotate <=> Orotate. (S)-Dihydroorotate + Quinone <=> Orotate + Hydroquinone (R01868, EC 1.3.5.2). Catalysed by dihydroorotate dehydrogenase: pyrD (BTI_2146).
5) Orotate + 5-Phospho-alpha-D-ribose 1-diphosphate <=> Orotidine 5'-phosphate. Orotidine 5'-phosphate + Diphosphate <=> Orotate + 5-Phospho-alpha-D-ribose 1-diphosphate (R01870, EC 2.4.2.10). Catalysed by orotate phosphoribosyltransferase: pyrE (BTI_310).
6) Orotidine 5'-phosphate => UMP. Orotidine 5'-phosphate <=> UMP + CO2 (R00965, EC 4.1.1.23). Catalysed by orotidine-5'-phosphate decarboxylase: pyrF (BTI_645).

Further reactions:
* 3-Ureidopropionate => beta-Alanine. 3-Ureidopropionate + H2O <=> beta-Alanine + CO2 + Ammonia (R00905, EC 3.5.1.6). Catalysed by beta-ureidopropionase / N-carbamoyl-L-amino-acid hydrolase: BTI_2759, BTI_4824.
* (R)-3-Ureidoisobutyrate => (R)-3-Amino-2-methylpropanoate. (R)-3-Ureidoisobutyrate + H2O <=> (R)-3-Amino-2-methylpropanoate + CO2 + Ammonia (R04666, EC 3.5.1.6). Catalysed by beta-ureidopropionase / N-carbamoyl-L-amino-acid hydrolase: BTI_2759, BTI_4824.
* 3-Oxopropanoate => 3-Hydroxypropanoate. 3-Hydroxypropanoate + NADP+ <=> 3-Oxopropanoate + NADPH + H+ (R09289, EC 1.1.1.-). Catalysed by 3-hydroxypropanoate dehydrogenase: BTI_5709; 3-hydroxy acid dehydrogenase / malonic semialdehyde reductase: ydfG (BTI_845).
* Uracil => UMP. UMP + Diphosphate <=> Uracil + 5-Phospho-alpha-D-ribose 1-diphosphate (R00966, EC 2.4.2.9). Catalysed by uracil phosphoribosyltransferase: upp (BTI_2683); pyrimidine operon attenuation protein / uracil phosphoribosyltransferase: BTI_910.
* UMP => Uridine. UMP + H2O <=> Uridine + Orthophosphate (R00963, EC 3.1.3.5). Catalysed by 5'/3'-nucleotidase: surE (BTI_1716).
* dUMP => dUDP. ATP + dUMP <=> ADP + dUDP (R02098, EC 2.7.4.9). Catalysed by dTMP kinase: tmk.
* dUMP => Deoxyuridine. dUMP + H2O <=> Deoxyuridine + Orthophosphate (R02102, EC 3.1.3.5, 3.1.3.89). Catalysed by 5'/3'-nucleotidase: surE; 5'-nucleotidase: BTI_1586.
* Deoxyuridine <=> Uracil. Deoxyuridine + Orthophosphate <=> Uracil + 2-Deoxy-D-ribose 1-phosphate (R02484, EC 2.4.2.4). Catalysed by thymidine phosphorylase: deoA (BTI_5033).
* dTMP => Thymidine. dTMP + H2O <=> Thymidine + Orthophosphate (R01569, EC 3.1.3.5, 3.1.3.89). Catalysed by 5'/3'-nucleotidase: surE; 5'-nucleotidase: BTI_1586.
* Thymidine <=> Thymine + 2-Deoxy-D-ribose 1-phosphate. Thymidine + Orthophosphate <=> Thymine + 2-Deoxy-D-ribose 1-phosphate (R01570, EC 2.4.2.4). Catalysed by thymidine phosphorylase: deoA.
* dTTP => dTMP. dTTP + H2O <=> dTMP + Diphosphate (R11323, EC 3.6.1.-). Catalysed by nucleoside triphosphate pyrophosphatase: maf (BTI_2690).
* UTP => UMP. UTP + H2O <=> UMP + Diphosphate (R00662, EC 3.6.1.-). Catalysed by nucleoside triphosphate pyrophosphatase: maf.
* UTP => dUTP. UTP + Formate <=> dUTP + CO2 + H2O (R11635, EC 1.1.98.6). Catalysed by ribonucleoside-triphosphate reductase (formate): nrdD (BTI_1279).
* CTP => CMP. CTP + H2O <=> CMP + Diphosphate (R00515, EC 3.6.1.-). Catalysed by nucleoside triphosphate pyrophosphatase: maf.
* Cytosine => Uracil. Cytosine + H2O <=> Uracil + Ammonia (R00974, EC 3.5.4.1). Catalysed by cytosine/creatinine deaminase: BTI_5579.
* CMP => Cytidine. CMP + H2O <=> Cytidine + Orthophosphate (R00511, EC 3.1.3.5). Catalysed by 5'/3'-nucleotidase: surE.
* CMP <=> CDP. ATP + CMP <=> ADP + CDP (R00512, EC 2.7.4.25). Catalysed by CMP/dCMP kinase: cmk (BTI_1109).
* dCMP => Deoxycytidine. dCMP + H2O <=> Deoxycytidine + Orthophosphate (R01664, EC 3.1.3.5, 3.1.3.89). Catalysed by 5'/3'-nucleotidase: surE; 5'-nucleotidase: BTI_1586.
* dCMP <=> dCDP. ATP + dCMP <=> ADP + dCDP (R01665, EC 2.7.4.25). Catalysed by CMP/dCMP kinase: cmk.
* 2'-Deoxy-5-hydroxymethylcytidine-5'-diphosphate => 2'-Deoxy-5-hydroxymethylcytidine-5'-triphosphate. 2'-Deoxy-5-hydroxymethylcytidine-5'-diphosphate + ATP <=> 2'-Deoxy-5-hydroxymethylcytidine-5'-triphosphate + ADP (R00139, EC 2.7.4.6). Catalysed by nucleoside-diphosphate kinase: BTI_1724.
* Deoxycytidine => Deoxyuridine. Deoxycytidine + H2O <=> Deoxyuridine + Ammonia (R02485, EC 3.5.4.5). Catalysed by cytidine deaminase: cdd (BTI_5034).
* dCTP => dUTP. dCTP + H2O <=> dUTP + Ammonia (R02325, EC 3.5.4.13). Catalysed by dCTP deaminase: dcd (BTI_2827).
* Cytidine => Uridine. Cytidine + H2O <=> Uridine + Ammonia (R01878, EC 3.5.4.5). Catalysed by cytidine deaminase: cdd.
* CTP => dCTP. CTP + Formate <=> dCTP + CO2 + H2O (R11636, EC 1.1.98.6). Catalysed by ribonucleoside-triphosphate reductase (formate): nrdD.
* 5-Methylcytosine => Thymine. 5-Methylcytosine + H2O <=> Thymine + Ammonia (R01411, EC 3.5.4.1). Catalysed by cytosine/creatinine deaminase: BTI_5579.
* 2',3'-Cyclic UMP => 3'-UMP. 2',3'-Cyclic UMP + H2O <=> 3'-UMP (R03538, EC 3.1.4.16). Catalysed by 2',3'-cyclic-nucleotide 2'-phosphodiesterase / 3'-nucleotidase: cpdB (BTI_3334).
* 3'-UMP => Uridine. 3'-UMP + H2O <=> Uridine + Orthophosphate (R01877, EC 3.1.3.6). Catalysed by 2',3'-cyclic-nucleotide 2'-phosphodiesterase / 3'-nucleotidase: cpdB; 5'/3'-nucleotidase: surE.
* 2',3'-Cyclic CMP => 3'-CMP. 2',3'-Cyclic CMP + H2O <=> 3'-CMP (R03929, EC 3.1.4.16). Catalysed by 2',3'-cyclic-nucleotide 2'-phosphodiesterase / 3'-nucleotidase: cpdB.
* 3'-CMP => Cytidine. 3'-CMP + H2O <=> Cytidine + Orthophosphate (R02370, EC 3.1.3.6). Catalysed by 2',3'-cyclic-nucleotide 2'-phosphodiesterase / 3'-nucleotidase: cpdB; 5'/3'-nucleotidase: surE.

Compounds on the reference map, across all species:
UDP; DNA; RNA; CMP; CTP; L-Glutamine; UTP; Urea; beta-Alanine; UMP; Uracil; CDP; 5-Phospho-alpha-D-ribose 1-diphosphate; Carbamoyl phosphate; Thymine; Thymidine; 3-Oxopropanoate; dCMP; Orotate; Uridine; (S)-Dihydroorotate; dTDP; dTMP; dUMP; Cytosine; Malonate; 5,6-Dihydrouracil; N-Carbamoyl-L-aspartate; dCTP; dTTP; dUTP; Cytidine; Deoxyuridine; 2-Deoxy-D-ribose 1-phosphate; dCDP; Barbiturate; Deoxycytidine; 3',5'-Cyclic CMP; 3-Hydroxypropanoate; Orotidine 5'-phosphate; Pseudouridine 5'-phosphate; (R)-3-Amino-2-methylpropanoate; dUDP; 3'-UMP; Carbamate; Pseudouridine; Methylmalonate; 2',3'-Cyclic CMP; 2',3'-Cyclic UMP; 5-Methylcytosine; 3-Ureidopropionate; 5-Hydroxymethyldeoxycytidylate; 5-Methylbarbiturate; 3'-CMP; P1,P4-Bis(5'-uridyl) tetraphosphate; 2'-Deoxy-5-hydroxymethylcytidine-5'-diphosphate; 2'-Deoxy-5-hydroxymethylcytidine-5'-triphosphate; 3-Oxo-3-ureidopropanoate; (Z)-3-Ureidoacrylate peracid; (Z)-3-Peroxyaminoacrylate; Aminoacrylate; Ureidoacrylate; 3-Oxo-3-ureidoisobutyrate; (R)-5,6-Dihydrothymine; (R)-3-Ureidoisobutyrate; 3',5'-Cyclic UMP

Modules complete in this genome:
* Pyrimidine ribonucleotide biosynthesis, UMP => UDP/UTP,CDP/CTP (M00052)
* Deoxyribonucleotide biosynthesis, ADP/GDP/CDP/UDP => dATP/dGTP/dCTP/dUTP (M00053)
* Pyrimidine deoxyribonucleotide biosynthesis, UDP => dTTP (M00938)

Related pathways:
* Pentose phosphate pathway; Arginine biosynthesis; Alanine, aspartate and glutamate metabolism; Valine, leucine and isoleucine degradation; beta-Alanine metabolism
